Pathway: Nitrogen cycle - Populus nigra (Lombardy poplar)
KEGG pathway pnz01310
Organism: Populus nigra (Lombardy poplar) (Eukaryotes > Plants > Eudicots > Willow family)
Projected from a reference pathway through KEGG orthologs, so not all of it need apply to this organism.
Class: Pathway map

[Assimilatory nitrate reduction, nitrate => ammonia (module M00531, complete in this genome)]
1. Nitrate => Nitrite. Nitrite + NAD+ + H2O <=> Nitrate + NADH + H+ (R00794, EC 1.7.1.1, 1.7.1.2). Catalysed by nitrate reductase (NAD(P)H): 133692617, 133693426. Alternatively: Nitrite + NADP+ + H2O <=> Nitrate + NADPH + H+ (R00796, EC 1.7.1.2, 1.7.1.3). Catalysed by nitrate reductase (NAD(P)H): 133692617, 133693426.
2. Nitrite => Ammonia. Ammonia + 2 H2O + 6 Oxidized ferredoxin <=> Nitrite + 6 Reduced ferredoxin + 6 H+ (R00790, EC 1.7.7.1). Catalysed by ferredoxin-nitrite reductase: 133699267.

[Modules complete in this genome]
- Assimilatory nitrate reduction, nitrate => ammonia (M00531)
